Pentose and glucuronate interconversions in Escherichia coli 99 0672
Subsystem of AGORA2 Escherichia coli 99 0672, a genome-scale metabolic model of Escherichia coli 99 0672, version 2.01. It holds 27 reactions and 44 genes.

1. arabinose-5-phosphate isomerase (A5PISO), EC 5.3.1.13
   D-ribulose 5-phosphate(2-) <-> D-Arabinose 5-phosphate  (cytosol)
   Genes: BD83_RS06715 or BD83_RS08475

2. L-Arabitol:NAD+ 1-oxidoreductase (ABTLOR)
   L-arabinitol + NAD+ <-> L-arabinose + H+ + NADH  (cytosol)
   Genes: WP_001186359.1

3. L-arabinitol:NADP oxidoreductase (ABTOXy), EC 1.1.1.21
   L-arabinitol + NADP+ <-> L-arabinose + H+ + NADPH  (cytosol)
   Genes: WP_001186359.1

4. L-arabinose isomerase (ARAI), EC 5.3.1.4
   L-arabinose <-> L-Ribulose  (cytosol)
   Genes: (BD83_RS24975 or WP_000151715.1) or (BD83_RS15125 or WP_001170658.1 or BD83_RS12685 or BD83_RS12600)

5. altronate hydrolase (ALTRH), EC 4.2.1.7
   D-Altronate -> 2-Dehydro-3-deoxy-D-gluconate + H2O  (cytosol)
   Genes: WP_001199352.1 or BD83_RS07235

6. 2-dehydro-3-deoxygluconokinase (DDGLK), EC 2.7.1.178, 2.7.1.45
   2-Dehydro-3-deoxy-D-gluconate + ATP -> 2-Dehydro-3-deoxy-D-gluconate 6-phosphate + ADP + H+  (cytosol)
   Genes: BD83_RS05100

7. 2-deoxy-D-gluconate 3-dehydrogenase (DGC3D2)
   2-Dehydro-3-deoxy-D-gluconate + NAD+ <-> 2,5-Diketo-3-deoxy-D-gluconate + H+ + NADH  (cytosol)
   Genes: WP_000603526.1 or BD83_RS08480

8. 2-deoxy-D-gluconate 3-dehydrogenase (DOGDH)
   2-Deoxy-D-gluconate + NAD+ <-> 3-Dehydro-2-deoxy-D-gluconate + H+ + NADH  (cytosol)
   Genes: WP_000603526.1 or BD83_RS08480

9. D ribose aldose ketose isomerase (DRIBI)
   D-ribose <-> D-ribulose  (cytosol)
   Genes: BD83_RS16800

10. L-Galactono-1,4-lactone:oxygen 3-oxidoreductase (GLACOR)
   L-Galactono-1,4-lactone + O2 <-> L-ascorbate + Hydrogen peroxide + H+  (cytosol)
   Genes: WP_000853959.1

11. D-Galactono-1,4-lactone hydroxyacylhydrolase (GLHAH)
   gamma-D-Galactonolactone + H2O <-> D-Galactonate + H+  (cytosol)
   Genes: WP_000635546.1

12. ATP:D-galacturonate 1-phosphotransferase (GLRNTPT)
   ATP + D-Galacturonate <-> ADP + D-Galacturonate 1-phosphate  (cytosol)
   Genes: WP_001295424.1

13. glucuronate isomerase (D-glucuronate) (GUI1), EC 5.3.1.12
   D-glucuronate <-> D-Fructuronate  (cytosol)
   Genes: BD83_RS07230 or WP_000187445.1

14. Mannonate oxidoreductase (MANAO), EC 1.1.1.57
   D-Mannonate + NAD+ <-> D-Fructuronate + H+ + NADH  (cytosol)
   Genes: (BD83_RS15640 or BD83_RS00805) or WP_000208194.1

15. glucuronate isomerase (D-galacturonate) (GUI2), EC 5.3.1.12
   D-Galacturonate <-> D-Tagaturonate  (cytosol)
   Genes: BD83_RS07230 or WP_000187445.1

16. tagaturonate reductase (TAGURr), EC 1.1.1.58
   D-Altronate + NAD+ <-> H+ + NADH + D-Tagaturonate  (cytosol)
   Genes: WP_000854633.1 or BD83_RS15750

17. 3-keto-L-gulonate 6-phosphate decarboxylase (KG6PDC), EC 4.1.1.85
   3-keto-L-gulonate-6-phosphate + H+ -> CO2 + L-Xylulose 5-phosphate  (cytosol)
   Genes: BD83_RS01330

18. L-ribulose-5-phosphate 3-epimerase (RB5PE), EC 5.1.3.22, 5.-.-.-
   L-Ribulose 5-phosphate <-> L-Xylulose 5-phosphate  (cytosol)
   Genes: 1005421.3.4136_38.peg

19. lacaldehyde reductase (R-propane-1,2-diol forming) (LCARR), EC 1.1.1.77
   H+ + (R)-lactaldehyde + NADH <-> (R)-propane-1,2-diol + NAD+  (cytosol)
   Genes: BD83_RS08695 or WP_000013588.1

20. Lacaldehyde reductase (R-propane-1,2-diol forming), NADPH (LCARRy), EC 1.1.1.21
   H+ + (R)-lactaldehyde + NADPH <-> (R)-propane-1,2-diol + NADP+  (cytosol)
   Genes: WP_001186359.1

21. D-mannonate hydrolyase (MNNH), EC 4.2.1.8
   D-Mannonate -> 2-Dehydro-3-deoxy-D-gluconate + H2O  (cytosol)
   Genes: WP_000438581.1 or BD83_RS00810

22. ATP:D-ribulose-5-phosphate 1-phosphotransferase (PRKIN), EC 2.7.1.19
   ATP + D-ribulose 5-phosphate(2-) <-> ADP + H+ + D-Ribulose 1,5-bisphosphate  (cytosol)
   Genes: WP_001274677.1 or BD83_RS00455

23. L-ribulose-phosphate 4-epimerase (RBP4E), EC 5.1.3.4
   L-Ribulose 5-phosphate <-> D-xylulose 5-phosphate(2-)  (cytosol)
   Genes: WP_000888654.1 or BD83_RS24980

24. Rhamnulokinase (RMK2), EC 2.7.1.5
   ATP + L-xylulose <-> ADP + H+ + L-Xylulose 1-phosphate  (cytosol)
   Genes: WP_000144081.1 or BD83_RS03100

25. UDP-glucose 4,6-hydro-lyase (UDP-4-dehydro-6-deoxy-D-glucose-forming) (UDPG46HL)
   UDPglucose <-> H2O + UDP-4-dehydro-6-deoxy-D-glucose  (cytosol)
   Genes: BD83_RS00810 or WP_000438581.1

26. UDPglucoseNAD+ oxidoreductase (UDPGDr), EC 1.1.1.22
   H2O + 2 NAD+ + UDPglucose <-> 3 H+ + 2 NADH + UDP-D-glucuronate  (cytosol)
   Genes: BD83_RS12700 or WP_000704871.1

27. xylose isomerase (XYLI1), EC 5.3.1.5
   aldehydo-D-xylose <-> D-xylulose  (cytosol)
   Genes: (WP_001512451.1 or WP_001149589.1 or BD83_RS04875) or (WP_000789986.1 or BD83_RS02270)

Genes: BD83_RS06715, BD83_RS08475, WP_001186359.1, WP_001199352.1, BD83_RS07235, BD83_RS24975, WP_000151715.1, BD83_RS15125, WP_001170658.1, BD83_RS12685, BD83_RS12600, BD83_RS05100, WP_000603526.1, BD83_RS08480, BD83_RS16800, WP_000853959.1, WP_000635546.1, WP_001295424.1, BD83_RS07230, WP_000187445.1, BD83_RS01330, BD83_RS08695, WP_000013588.1, BD83_RS15640, BD83_RS00805, WP_000208194.1, WP_000438581.1, BD83_RS00810, WP_001274677.1, BD83_RS00455, 1005421.3.4136_38.peg, WP_000888654.1, BD83_RS24980, WP_000144081.1, BD83_RS03100, WP_000854633.1, BD83_RS15750, BD83_RS12700, WP_000704871.1, WP_001512451.1, WP_001149589.1, BD83_RS04875, WP_000789986.1, BD83_RS02270